One subsystem of Path2Models BMID000000142604, a genome-scale metabolic model of Halobacillus halophilus (strain ATCC 35676 / DSM 2266 / JCM 20832 / NBRC 102448/ NCIMB 2269): 11 reactions and 13 genes.
The model assigns no subsystems; reactions are grouped by the KEGG pathway of their KEGG reaction, so a group may be only a fragment of its pathway. Arrows are two-way because the pipeline did not curate directions.

reaction | equation | compartment | EC | gene rule | PMID
1-(5-phospho-D-ribosyl)-ATP:diphosphate phospho-alpha-D-ribosyl-transferase | ATP + 5-phosphoribosyl diphosphate ⇌ diphosphate(3-) + 1-(5-phospho-D-ribosyl)-ATP | intracellular | 2.4.2.17 | HBHAL_4025 or HBHAL_4026 | -
Phosphoribosyl-ATP pyrophosphohydrolase | H(+) + diphosphate(3-) + 1-(5-phosphoribosyl)-5'-AMP ⇌ 1-(5-phospho-D-ribosyl)-ATP + H2O | intracellular | 3.6.1.31 | HBHAL_4019 | -
5-Amino-2-oxopentanoate:2-oxoglutarate aminotransferase | 3-(imidazol-4-yl)-2-oxopropyl phosphate(2-) + L-glutamate ⇌ L-histidinol phosphate(1-) + 2-oxoglutarate | intracellular | 2.6.1.9 | HBHAL_2370 or HBHAL_3276 | -
L-Histidinol-phosphate phosphohydrolase | L-histidinol(1+) + phosphate ⇌ L-histidinol phosphate(1-) + H2O | intracellular | 3.1.3.15 | HBHAL_3796 or HBHAL_5133 | -
D-erythro-1-(Imidazol-4-yl)glycerol 3-phosphate hydro-lyase | 3-(imidazol-4-yl)-2-oxopropyl phosphate(2-) + H2O ⇌ D-erythro-1-(imidazol-4-yl)glycerol 3-phosphate(2-) | intracellular | 4.2.1.19 | HBHAL_4023 | -
R04558 | H(+) + D-erythro-1-(imidazol-4-yl)glycerol 3-phosphate(2-) + 5-amino-1-(5-phospho-D-ribosyl)imidazole-4-carboxamide(2-) + L-glutamate ⇌ 5-[(5-phospho-1-deoxy-D-ribulos-1-ylimino)methylamino]-1-(5-phospho-D-ribosyl)imidazole-4-carboxamide + L-glutamine zwitterion | intracellular | 2.4.2.-, 4.1.3.- | HBHAL_4020 or HBHAL_4022 | -
N-(5'-Phospho-D-ribosylformimino)-5-amino-1- (5''-phospho-D-ribosyl)-4-imidazolecarboxamide ketol-isomerase | 1-(5-phospho-D-ribosyl)-5-[(5-phospho-D-ribosylamino)methylideneamino]imidazole-4-carboxamide(4-) ⇌ 5-[(5-phospho-1-deoxy-D-ribulos-1-ylimino)methylamino]-1-(5-phospho-D-ribosyl)imidazole-4-carboxamide | intracellular | 5.3.1.16 | HBHAL_4021 | -
1-(5-phospho-D-ribosyl)-AMP 1,6-hydrolase | 1-(5-phospho-D-ribosyl)-5-[(5-phospho-D-ribosylamino)methylideneamino]imidazole-4-carboxamide(4-) ⇌ 1-(5-phosphoribosyl)-5'-AMP + H2O | intracellular | 3.5.4.19 | HBHAL_4019 | -
Imidazole acetaldehyde:NAD+ oxidoreductase | 2 H(+) + NADH(2-) + imidazole-4-acetate ⇌ imidazole-4-acetaldehyde + H2O + NAD(+) | intracellular | 1.2.1.3 | HBHAL_1905 | -
L-histidinal:NAD+ oxidoreductase | H2O + L-histidinal + NAD(+) ⇌ 2 H(+) + NADH(2-) + L-histidine zwitterion | intracellular | 1.1.1.23 | HBHAL_4024 | -
L-Histidinol:NAD+ oxidoreductase | H(+) + NADH(2-) + L-histidinal ⇌ L-histidinol(1+) + NAD(+) | intracellular | 1.1.1.23 | HBHAL_4024 | -

Genes: HBHAL_1905, HBHAL_4025, HBHAL_4026, HBHAL_4024, HBHAL_3796, HBHAL_5133, HBHAL_2370, HBHAL_3276, HBHAL_4023, HBHAL_4021, HBHAL_4019, HBHAL_4020, HBHAL_4022

Subsystem: Histidine metabolism